# Metabolic pathways - Magnetospirillum sp. XM-1 (part 4 of 7)
KEGG pathway magx01100
Organism: Magnetospirillum sp. XM-1 (Prokaryotes > Bacteria > Alphaproteobacteria > Magnetospirillum)
Genes are placed on KEGG's reference pathway by orthology. The organism may not use every step.

## Cobalamin biosynthesis, aerobic, uroporphyrinogen III => precorrin 2 => cobyrinate a,c-diamide (module M00925, partly present)
(6) Precorrin 5 <=> Precorrin 6X. Reaction R05219. No gene is listed for this step.
(7) Precorrin 6X <=> Precorrin 6Y. Precorrin 6Y + NADP+ <=> Precorrin 6X + NADPH + H+ (R05150, EC 1.3.1.54). Catalysed by precorrin-6A/cobalt-precorrin-6A reductase: cobK.
(8) Precorrin 6Y <=> Precorrin 8X. 2 S-Adenosyl-L-methionine + Precorrin 6Y <=> 2 S-Adenosyl-L-homocysteine + Precorrin 8X + CO2 (R05149, EC 2.1.1.132). Catalysed by precorrin-6B C5,15-methyltransferase / cobalt-precorrin-6B C5,C15-methyltransferase: cobL.
(9) Precorrin 8X <=> Hydrogenobyrinate (R05177, EC 5.4.99.61). Catalysed by precorrin-8X/cobalt-precorrin-8 methylmutase: cobH.
(10) Hydrogenobyrinate <=> Hydrogenobyrinate a,c diamide. Hydrogenobyrinate + 2 L-Glutamine + 2 ATP + 2 H2O <=> Hydrogenobyrinate a,c diamide + 2 Orthophosphate + 2 L-Glutamate + 2 ADP (R05224, EC 6.3.5.9). Catalysed by cobyrinic acid a,c-diamide synthase: cobB.
(11) Hydrogenobyrinate a,c diamide <=> Cob(II)yrinate a,c diamide. Hydrogenobyrinate a,c diamide + Cobalt ion + ATP + H2O <=> Cob(II)yrinate a,c diamide + Orthophosphate + ADP + H+ (R05227, EC 6.6.1.2). Catalysed by cobaltochelatase CobN: cobN (XM1_0706); cobaltochelatase CobS: cobS (XM1_1439), XM1_1734; cobaltochelatase CobT: cobT (XM1_1438).

## Riboflavin biosynthesis, plants and bacteria, GTP => riboflavin/FMN/FAD (module M00125, partly present)
(1) GTP <=> 2,5-Diamino-6-(5-phospho-D-ribosylamino)pyrimidin-4(3H)-one. GTP + 4 H2O <=> Formate + 2,5-Diamino-6-(5-phospho-D-ribosylamino)pyrimidin-4(3H)-one + 2 Orthophosphate (R00425, EC 3.5.4.25). Catalysed by GTP cyclohydrolase II: ribA (XM1_0869); 3,4-dihydroxy 2-butanone 4-phosphate synthase / GTP cyclohydrolase II: ribB (XM1_3125).
(2) 2,5-Diamino-6-(5-phospho-D-ribosylamino)pyrimidin-4(3H)-one <=> 5-Amino-6-(5'-phosphoribosylamino)uracil. 2,5-Diamino-6-(5-phospho-D-ribosylamino)pyrimidin-4(3H)-one + H2O <=> 5-Amino-6-(5'-phosphoribosylamino)uracil + Ammonia (R03459, EC 3.5.4.26). Catalysed by diaminohydroxyphosphoribosylaminopyrimidine deaminase / 5-amino-6-(5-phosphoribosylamino)uracil reductase: ribD (XM1_3123).
(3) 5-Amino-6-(5'-phosphoribosylamino)uracil <=> 5-Amino-6-(5'-phospho-D-ribitylamino)uracil. 5-Amino-6-(5'-phospho-D-ribitylamino)uracil + NADP+ <=> 5-Amino-6-(5'-phosphoribosylamino)uracil + NADPH + H+ (R03458, EC 1.1.1.193). Catalysed by diaminohydroxyphosphoribosylaminopyrimidine deaminase / 5-amino-6-(5-phosphoribosylamino)uracil reductase: ribD.
(4) 5-Amino-6-(5'-phospho-D-ribitylamino)uracil <=> 5-Amino-6-(1-D-ribitylamino)uracil. Reaction R07280. No gene is listed for this step.
(5) New starting compound: D-Ribulose 5-phosphate <=> L-3,4-Dihydroxybutan-2-one 4-phosphate. D-Ribulose 5-phosphate <=> L-3,4-Dihydroxybutan-2-one 4-phosphate + Formate (R07281, EC 4.1.99.12). Catalysed by 3,4-dihydroxy 2-butanone 4-phosphate synthase / GTP cyclohydrolase II: ribB.
(6) 5-Amino-6-(1-D-ribitylamino)uracil + L-3,4-Dihydroxybutan-2-one 4-phosphate <=> 6,7-Dimethyl-8-(D-ribityl)lumazine. 5-Amino-6-(1-D-ribitylamino)uracil + L-3,4-Dihydroxybutan-2-one 4-phosphate <=> 6,7-Dimethyl-8-(D-ribityl)lumazine + 2 H2O + Orthophosphate (R04457, EC 2.5.1.78). Catalysed by 6,7-dimethyl-8-ribityllumazine synthase: ribH (XM1_3126).
(7) 6,7-Dimethyl-8-(D-ribityl)lumazine <=> Riboflavin. 2 6,7-Dimethyl-8-(D-ribityl)lumazine <=> Riboflavin + 5-Amino-6-(1-D-ribitylamino)uracil (R00066, EC 2.5.1.9). Catalysed by riboflavin synthase: ribC (XM1_3124).
(8) Riboflavin <=> FMN. ATP + Riboflavin <=> ADP + FMN (R00549, EC 2.7.1.26). Catalysed by riboflavin kinase / FMN adenylyltransferase: ribF (XM1_4441).
(9) FMN <=> FAD. ATP + FMN <=> Diphosphate + FAD (R00161, EC 2.7.7.2). Catalysed by riboflavin kinase / FMN adenylyltransferase: ribF.

## Deoxyribonucleotide biosynthesis, ADP/GDP/CDP/UDP => dATP/dGTP/dCTP/dUTP (module M00053, partly present)
(1) ADP <=> dADP. dADP + Thioredoxin disulfide + H2O <=> Thioredoxin + ADP (R02017, EC 1.17.4.1). Catalysed by ribonucleoside-diphosphate reductase alpha chain: XM1_0739, nrd (XM1_3547).
(2) dADP <=> dATP. ATP + dADP <=> ADP + dATP (R01137, EC 2.7.4.6). Catalysed by nucleoside-diphosphate kinase: ndk.
(3) New starting compound: GDP <=> dGDP. dGDP + Thioredoxin disulfide + H2O <=> GDP + Thioredoxin (R02019, EC 1.17.4.1). Catalysed by ribonucleoside-diphosphate reductase alpha chain: XM1_0739, nrd.
(4) dGDP <=> dGTP. ATP + dGDP <=> ADP + dGTP (R01857, EC 2.7.4.6). Catalysed by nucleoside-diphosphate kinase: ndk.
(5) New starting compound: CDP <=> dCDP. dCDP + Thioredoxin disulfide + H2O <=> Thioredoxin + CDP (R02024, EC 1.17.4.1). Catalysed by ribonucleoside-diphosphate reductase alpha chain: XM1_0739, nrd.
(6) dCDP <=> dCTP. ATP + dCDP <=> ADP + dCTP (R02326, EC 2.7.4.6). Catalysed by nucleoside-diphosphate kinase: ndk.
(7) New starting compound: UDP <=> dUDP. dUDP + Thioredoxin disulfide + H2O <=> Thioredoxin + UDP (R02018, EC 1.17.4.1). Catalysed by ribonucleoside-diphosphate reductase alpha chain: XM1_0739, nrd.
(8) dUDP <=> dUTP. ATP + dUDP <=> ADP + dUTP (R02331, EC 2.7.4.6). Catalysed by nucleoside-diphosphate kinase: ndk.

## Leucine degradation, leucine => acetoacetate + acetyl-CoA (module M00036, partly present)
(1) L-Leucine <=> 4-Methyl-2-oxopentanoate. L-Leucine + 2-Oxoglutarate <=> 4-Methyl-2-oxopentanoate + L-Glutamate (R01090, EC 2.6.1.42). Catalysed by branched-chain amino acid aminotransferase: ilvE.
(2) 4-Methyl-2-oxopentanoate + Enzyme N6-(lipoyl)lysine => [Dihydrolipoyllysine-residue (2-methylpropanoyl)transferase] S-(3-methylbutanoyl)dihydrolipoyllysine. 4-Methyl-2-oxopentanoate + Thiamin diphosphate <=> 3-Methyl-1-hydroxybutyl-ThPP + CO2 (R07601, EC 1.2.4.4). Catalysed by 2-oxoisovalerate dehydrogenase E1 component: XM1_2654. Then: 3-Methyl-1-hydroxybutyl-ThPP + Enzyme N6-(lipoyl)lysine <=> [Dihydrolipoyllysine-residue (2-methylpropanoyl)transferase] S-(3-methylbutanoyl)dihydrolipoyllysine + Thiamin diphosphate (R07602, EC 1.2.4.4). Catalysed by 2-oxoisovalerate dehydrogenase E1 component: XM1_2654.
(3) [Dihydrolipoyllysine-residue (2-methylpropanoyl)transferase] S-(3-methylbutanoyl)dihydrolipoyllysine <=> 3-Methylbutanoyl-CoA + Enzyme N6-(dihydrolipoyl)lysine. Reaction R04097. No gene is listed for this step.
(4) Enzyme N6-(dihydrolipoyl)lysine <=> Enzyme N6-(lipoyl)lysine. Reaction R07618 (lpd, lpdV), as in step 6 of module M00009.
(5) From the product of step 3: 3-Methylbutanoyl-CoA <=> 3-Methylcrotonyl-CoA. 3-Methylbutanoyl-CoA + FAD <=> 3-Methylcrotonyl-CoA + FADH2 (R04095, EC 1.3.8.4, 1.3.8.7). Catalysed by acyl-CoA dehydrogenase: XM1_2277, XM1_2283, XM1_3398; isovaleryl-CoA dehydrogenase: ivd (XM1_4761).
(6) 3-Methylcrotonyl-CoA <=> 3-Methylglutaconyl-CoA. ATP + 3-Methylcrotonyl-CoA + HCO3- <=> ADP + Orthophosphate + 3-Methylglutaconyl-CoA (R04138, EC 6.4.1.4). Catalysed by 3-methylcrotonyl-CoA carboxylase alpha subunit: XM1_4765; 3-methylcrotonyl-CoA carboxylase beta subunit: XM1_4763.
(7) 3-Methylglutaconyl-CoA <=> (S)-3-Hydroxy-3-methylglutaryl-CoA. (S)-3-Hydroxy-3-methylglutaryl-CoA <=> 3-Methylglutaconyl-CoA + H2O (R02085, EC 4.2.1.18). Catalysed by methylglutaconyl-CoA hydratase: XM1_2265, caiD (XM1_4685), XM1_4764.
(8) (S)-3-Hydroxy-3-methylglutaryl-CoA <=> Acetoacetate. (S)-3-Hydroxy-3-methylglutaryl-CoA <=> Acetyl-CoA + Acetoacetate (R01360, EC 4.1.3.4). Catalysed by hydroxymethylglutaryl-CoA lyase: HMGCL (XM1_2269), XM1_4766.

## Methionine biosynthesis, aspartate => homoserine => methionine (module M00017, partly present)
(1) L-Aspartate <=> 4-Phospho-L-aspartate. Reaction R00480 (lysC), as in step 1 of module M00016.
(2) 4-Phospho-L-aspartate <=> L-Aspartate 4-semialdehyde. Reaction R02291 (asd), as in step 2 of module M00016.
(3) L-Aspartate 4-semialdehyde <=> L-Homoserine. Reaction R01773 (hom), as in step 3 of module M00018. Alternatively: Reaction R01775 (hom), as in step 3 of module M00018.
(4) L-Homoserine <=> O-Succinyl-L-homoserine. Succinyl-CoA + L-Homoserine <=> CoA + O-Succinyl-L-homoserine (R01777, EC 2.3.1.46). Catalysed by homoserine O-acetyltransferase/O-succinyltransferase: metX (XM1_1378).
(5) O-Succinyl-L-homoserine <=> L-Cystathionine. Reaction R03260. No gene is listed for this step.
(6) From the product of step 3: L-Homoserine <=> O-Phospho-L-homoserine. Reaction R01771 (thrB), as in step 4 of module M00018.
(7) O-Phospho-L-homoserine <=> L-Cystathionine. Reaction R13363. No gene is listed for this step.
(8) L-Cystathionine <=> L-Homocysteine. L-Cystathionine + H2O <=> L-Homocysteine + Ammonia + Pyruvate (R01286, EC 4.4.1.13). Catalysed by cysteine-S-conjugate beta-lyase: metC (XM1_1920).
(9) L-Homocysteine <=> L-Methionine. 5-Methyltetrahydrofolate + L-Homocysteine <=> Tetrahydrofolate + L-Methionine (R00946, EC 2.1.1.13). Catalysed by 5-methyltetrahydrofolate--homocysteine methyltransferase: metH (XM1_0268).

## C5 isoprenoid biosynthesis, non-mevalonate pathway (module M00096, partly present)
(1) D-Glyceraldehyde 3-phosphate + Pyruvate <=> 1-Deoxy-D-xylulose 5-phosphate. Pyruvate + D-Glyceraldehyde 3-phosphate <=> 1-Deoxy-D-xylulose 5-phosphate + CO2 (R05636, EC 2.2.1.7). Catalysed by 1-deoxy-D-xylulose-5-phosphate synthase: dxs (XM1_2756).
(2) 1-Deoxy-D-xylulose 5-phosphate <=> 2-C-Methyl-D-erythritol 4-phosphate. 2-C-Methyl-D-erythritol 4-phosphate + NADP+ <=> 1-Deoxy-D-xylulose 5-phosphate + NADPH + H+ (R05688, EC 1.1.1.267). Catalysed by 1-deoxy-D-xylulose-5-phosphate reductoisomerase: dxr (XM1_3229).
(3) 2-C-Methyl-D-erythritol 4-phosphate <=> 4-(Cytidine 5'-diphospho)-2-C-methyl-D-erythritol. 2-C-Methyl-D-erythritol 4-phosphate + CTP <=> 4-(Cytidine 5'-diphospho)-2-C-methyl-D-erythritol + Diphosphate (R05633, EC 2.7.7.60). Catalysed by 2-C-methyl-D-erythritol 4-phosphate cytidylyltransferase / 2-C-methyl-D-erythritol 2,4-cyclodiphosphate synthase: ispDF (XM1_3146).
(4) 4-(Cytidine 5'-diphospho)-2-C-methyl-D-erythritol <=> 2-Phospho-4-(cytidine 5'-diphospho)-2-C-methyl-D-erythritol. 4-(Cytidine 5'-diphospho)-2-C-methyl-D-erythritol + ATP <=> 2-Phospho-4-(cytidine 5'-diphospho)-2-C-methyl-D-erythritol + ADP (R05634, EC 2.7.1.148). Catalysed by 4-diphosphocytidyl-2-C-methyl-D-erythritol kinase: ispE (XM1_0725).
(5) 2-Phospho-4-(cytidine 5'-diphospho)-2-C-methyl-D-erythritol <=> 2-C-Methyl-D-erythritol 2,4-cyclodiphosphate. 2-Phospho-4-(cytidine 5'-diphospho)-2-C-methyl-D-erythritol <=> 2-C-Methyl-D-erythritol 2,4-cyclodiphosphate + CMP (R05637, EC 4.6.1.12). Catalysed by 2-C-methyl-D-erythritol 4-phosphate cytidylyltransferase / 2-C-methyl-D-erythritol 2,4-cyclodiphosphate synthase: ispDF.
(6) 2-C-Methyl-D-erythritol 2,4-cyclodiphosphate <=> 1-Hydroxy-2-methyl-2-butenyl 4-diphosphate. 2-C-Methyl-D-erythritol 2,4-cyclodiphosphate + 2 Reduced ferredoxin <=> 1-Hydroxy-2-methyl-2-butenyl 4-diphosphate + H2O + 2 Oxidized ferredoxin (R08689, EC 1.17.7.1). Catalysed by (E)-4-hydroxy-3-methylbut-2-enyl-diphosphate synthase: ispG (XM1_3826). Alternatively: 1-Hydroxy-2-methyl-2-butenyl 4-diphosphate + H2O + Oxidized flavodoxin <=> 2-C-Methyl-D-erythritol 2,4-cyclodiphosphate + Reduced flavodoxin (R10859, EC 1.17.7.3). Catalysed by (E)-4-hydroxy-3-methylbut-2-enyl-diphosphate synthase: ispG.
(7) 1-Hydroxy-2-methyl-2-butenyl 4-diphosphate <=> Isopentenyl diphosphate. 1-Hydroxy-2-methyl-2-butenyl 4-diphosphate + 2 Reduced ferredoxin + 2 H+ <=> Isopentenyl diphosphate + 2 Oxidized ferredoxin + H2O (R05884, EC 1.17.7.4). Catalysed by 4-hydroxy-3-methylbut-2-en-1-yl diphosphate reductase: ispH (XM1_4480).
(8) Isopentenyl diphosphate <=> Dimethylallyl diphosphate. Reaction R01123. No gene is listed for this step.

## Formaldehyde assimilation, serine pathway (module M00346, partly present)
(1) Glycine <=> L-Serine. 5,10-Methylenetetrahydrofolate + Glycine + H2O <=> Tetrahydrofolate + L-Serine (R00945, EC 2.1.2.1). Catalysed by glycine hydroxymethyltransferase: glyA (XM1_3121).
(2) L-Serine <=> Hydroxypyruvate. L-Serine + Glyoxylate <=> Hydroxypyruvate + Glycine (R00588, EC 2.6.1.45). Catalysed by alanine-glyoxylate transaminase / serine-glyoxylate transaminase / serine-pyruvate transaminase: agxt (XM1_0741), XM1_3161.
(3) Hydroxypyruvate <=> D-Glycerate. D-Glycerate + NAD+ <=> Hydroxypyruvate + NADH + H+ (R01388, EC 1.1.1.26). Catalysed by glyoxylate reductase: gyaR (XM1_1172).
(4) D-Glycerate <=> 2-Phospho-D-glycerate. D-Glycerate + ATP <=> 2-Phospho-D-glycerate + ADP (R08572, EC 2.7.1.165). Catalysed by glycerate 2-kinase: hydroxypyruvate reductase (XM1_3109).
(5) 2-Phospho-D-glycerate <=> Phosphoenolpyruvate. Reaction R00658 (eno), as in step 9 of module M00001.
(6) Phosphoenolpyruvate <=> Oxaloacetate. Reaction R00345. No gene is listed for this step.
(7) Oxaloacetate <=> (S)-Malate. Reaction R00342 (mdh), as in step 10 of module M00009.
(8) (S)-Malate <=> L-Malyl-CoA. Reaction R01256. No gene is listed for this step.
(9) L-Malyl-CoA <=> Glyoxylate. Reaction R00473 (XM1_1373), as in step 14 of module M00376.
(10) Glyoxylate <=> Glycine. Reaction R00588 (agxt, XM1_3161), as in step 2 of module M00346.

## De novo pyrimidine biosynthesis, glutamine (+ PRPP) => UMP (module M00051, partly present)
(1) L-Glutamine <=> Carbamoyl phosphate. 2 ATP + L-Glutamine + HCO3- + H2O <=> 2 ADP + Orthophosphate + L-Glutamate + Carbamoyl phosphate (R00575, EC 6.3.5.5). Catalysed by carbamoyl-phosphate synthase large subunit: XM1_0959, carB (XM1_4693); carbamoyl-phosphate synthase small subunit: carA (XM1_4694).
(2) Carbamoyl phosphate <=> N-Carbamoyl-L-aspartate. Carbamoyl phosphate + L-Aspartate <=> Orthophosphate + N-Carbamoyl-L-aspartate (R01397, EC 2.1.3.2). Catalysed by aspartate carbamoyltransferase catalytic subunit: pyrB (XM1_1851).
(3) N-Carbamoyl-L-aspartate <=> (S)-Dihydroorotate. (S)-Dihydroorotate + H2O <=> N-Carbamoyl-L-aspartate (R01993, EC 3.5.2.3). Catalysed by dihydroorotase: pyrC (XM1_1852), XM1_1895.
(4) (S)-Dihydroorotate <=> Orotate. (S)-Dihydroorotate + Fumarate <=> Orotate + Succinate (R01867, EC 1.3.98.1). Catalysed by dihydroorotate dehydrogenase (fumarate): XM1_3143. Alternatively: (S)-Dihydroorotate + Quinone <=> Orotate + Hydroquinone (R01868, EC 1.3.5.2). Catalysed by dihydroorotate dehydrogenase: pyrD (XM1_1472).
(5) Orotate + 5-Phospho-alpha-D-ribose 1-diphosphate <=> Orotidine 5'-phosphate. Orotidine 5'-phosphate + Diphosphate <=> Orotate + 5-Phospho-alpha-D-ribose 1-diphosphate (R01870, EC 2.4.2.10). Catalysed by orotate phosphoribosyltransferase: pyrE (XM1_1938).
(6) Orotidine 5'-phosphate <=> UMP. Orotidine 5'-phosphate <=> UMP + CO2 (R00965, EC 4.1.1.23). Catalysed by orotidine-5'-phosphate decarboxylase: pyrF (XM1_1316).

## Ubiquinone biosynthesis, prokaryotes, chorismate (+ polyprenyl-PP) => ubiquinol (module M00117, partly present)
(1) Chorismate <=> 4-Hydroxybenzoate. Reaction R01302. No gene is listed for this step.
(2) 4-Hydroxybenzoate + all-trans-Polyprenyl diphosphate <=> 4-Hydroxy-3-polyprenylbenzoate. all-trans-Polyprenyl diphosphate + 4-Hydroxybenzoate <=> 4-Hydroxy-3-polyprenylbenzoate + Diphosphate (R05000, EC 2.5.1.39). Catalysed by 4-hydroxybenzoate polyprenyltransferase: ubiA (XM1_4473).
(3) 4-Hydroxy-3-polyprenylbenzoate <=> 2-Polyprenylphenol. 2-Polyprenylphenol + CO2 <=> 4-Hydroxy-3-polyprenylbenzoate (R04985, EC 4.1.1.98). Catalysed by 4-hydroxy-3-polyprenylbenzoate decarboxylase: ubiD (XM1_1123); flavin prenyltransferase: ubiX (XM1_3355).
(4) 2-Polyprenylphenol <=> 2-Polyprenyl-6-hydroxyphenol. Reaction R08768. No gene is listed for this step.
(5) 2-Polyprenyl-6-hydroxyphenol <=> 2-Polyprenyl-6-methoxyphenol. 2-Polyprenyl-6-hydroxyphenol + S-Adenosyl-L-methionine <=> 2-Polyprenyl-6-methoxyphenol + S-Adenosyl-L-homocysteine (R08769, EC 2.1.1.222). Catalysed by 2-polyprenyl-6-hydroxyphenyl methylase / 3-demethylubiquinone-9 3-methyltransferase: ubiG (XM1_3831).
(6) 2-Polyprenyl-6-methoxyphenol <=> 2-Methoxy-6-all-trans-polyprenyl-1,4-benzoquinol. 2-Polyprenyl-6-methoxyphenol + Oxygen <=> 2-Methoxy-6-all-trans-polyprenyl-1,4-benzoquinol + H2O (R12658, EC 1.14.13.-). Catalysed by 2-octaprenyl-6-methoxyphenol hydroxylase: XM1_0860.
(7) 2-Methoxy-6-all-trans-polyprenyl-1,4-benzoquinol <=> 5-Methoxy-2-methyl-3-(all-trans-polyprenyl)benzene-1,4-diol. S-Adenosyl-L-methionine + 2-Methoxy-6-all-trans-polyprenyl-1,4-benzoquinol <=> S-Adenosyl-L-homocysteine + 5-Methoxy-2-methyl-3-(all-trans-polyprenyl)benzene-1,4-diol (R09737, EC 2.1.1.201). Catalysed by demethylmenaquinone methyltransferase / 2-methoxy-6-polyprenyl-1,4-benzoquinol methylase: ubiE (XM1_2151), ubiE (XM1_4788).
(8) 5-Methoxy-2-methyl-3-(all-trans-polyprenyl)benzene-1,4-diol <=> 3-Demethylubiquinol. 5-Methoxy-2-methyl-3-(all-trans-polyprenyl)benzene-1,4-diol + Reduced acceptor + Oxygen <=> 3-Demethylubiquinol + Acceptor + H2O (R12067, EC 1.14.99.60). Catalysed by 3-demethoxyubiquinol 3-hydroxylase: XM1_3975.
(9) 3-Demethylubiquinol <=> Ubiquinol. S-Adenosyl-L-methionine + 3-Demethylubiquinol <=> S-Adenosyl-L-homocysteine + Ubiquinol (R12657, EC 2.1.1.64). Catalysed by 2-polyprenyl-6-hydroxyphenyl methylase / 3-demethylubiquinone-9 3-methyltransferase: ubiG.

## Ubiquinone biosynthesis, O2-independent, prokaryotes, chorismate (+ polyprenyl-PP) => ubiquinol (module M00989, partly present)
(1) Chorismate <=> 4-Hydroxybenzoate. Reaction R01302. No gene is listed for this step.
(2) 4-Hydroxybenzoate + all-trans-Polyprenyl diphosphate <=> 4-Hydroxy-3-polyprenylbenzoate. Reaction R05000 (ubiA), as in step 2 of module M00117.
(3) 4-Hydroxy-3-polyprenylbenzoate <=> 2-Polyprenylphenol. Reaction R04985 (ubiD, ubiX), as in step 3 of module M00117.
(4) 2-Polyprenylphenol <=> 2-Polyprenyl-6-hydroxyphenol. 2-Polyprenylphenol + Prephenate + Acceptor <=> 2-Polyprenyl-6-hydroxyphenol + Phenylpyruvate + CO2 + Reduced acceptor (R13439, EC 1.97.1.15). Catalysed by 2-(all-trans-polyprenyl)phenol 6-hydroxylase (prephenate) UbiU: yhbU (XM1_0186); 2-(all-trans-polyprenyl)phenol 6-hydroxylase (prephenate) UbiV: yhbV (XM1_0187).
(5) 2-Polyprenyl-6-hydroxyphenol <=> 2-Polyprenyl-6-methoxyphenol. Reaction R08769 (ubiG), as in step 5 of module M00117.
(6) 2-Polyprenyl-6-methoxyphenol <=> 2-Methoxy-6-all-trans-polyprenyl-1,4-benzoquinol. 2-Polyprenyl-6-methoxyphenol + Prephenate + Acceptor <=> 2-Methoxy-6-all-trans-polyprenyl-1,4-benzoquinol + Phenylpyruvate + CO2 + Reduced acceptor (R13440, EC 1.97.1.15). Catalysed by 2-(all-trans-polyprenyl)phenol 6-hydroxylase (prephenate) UbiU: yhbU; 2-(all-trans-polyprenyl)phenol 6-hydroxylase (prephenate) UbiV: yhbV.
(7) 2-Methoxy-6-all-trans-polyprenyl-1,4-benzoquinol <=> 5-Methoxy-2-methyl-3-(all-trans-polyprenyl)benzene-1,4-diol. Reaction R09737 (ubiE), as in step 7 of module M00117.
(8) 5-Methoxy-2-methyl-3-(all-trans-polyprenyl)benzene-1,4-diol <=> 3-Demethylubiquinol. 5-Methoxy-2-methyl-3-(all-trans-polyprenyl)benzene-1,4-diol + Prephenate + Acceptor <=> 3-Demethylubiquinol + Phenylpyruvate + CO2 + Reduced acceptor (R13441, EC 1.97.1.15). Catalysed by 2-(all-trans-polyprenyl)phenol 6-hydroxylase (prephenate) UbiU: yhbU; 2-(all-trans-polyprenyl)phenol 6-hydroxylase (prephenate) UbiV: yhbV.
(9) 3-Demethylubiquinol <=> Ubiquinol. Reaction R12657 (ubiG), as in step 9 of module M00117.

## Phenylacetate degradation, phenylaxetate => acetyl-CoA/succinyl-CoA (module M00878, partly present)
(1) Phenylacetic acid <=> Phenylacetyl-CoA. ATP + Phenylacetic acid + CoA <=> AMP + Diphosphate + Phenylacetyl-CoA (R02539, EC 6.2.1.30). Catalysed by phenylacetate-CoA ligase: paaK (XM1_1877), paaK (XM1_3565).
(2) Phenylacetyl-CoA <=> 2-(1,2-Epoxy-1,2-dihydrophenyl)acetyl-CoA. Reaction R09838. No gene is listed for this step.
(3) 2-(1,2-Epoxy-1,2-dihydrophenyl)acetyl-CoA <=> 2-Oxepin-2(3H)-ylideneacetyl-CoA (R09837, EC 5.3.3.18). Catalysed by 2-(1,2-epoxy-1,2-dihydrophenyl)acetyl-CoA isomerase: paaG (XM1_1073), XM1_2285.
(4) 2-Oxepin-2(3H)-ylideneacetyl-CoA <=> 3-Oxo-5,6-dehydrosuberyl-CoA semialdehyde. Reaction R09836. No gene is listed for this step.
(5) 3-Oxo-5,6-dehydrosuberyl-CoA semialdehyde <=> 3-Oxo-5,6-dehydrosuberyl-CoA. Reaction R09820. No gene is listed for this step.
(6) 3-Oxo-5,6-dehydrosuberyl-CoA <=> 5-Carboxy-2-pentenoyl-CoA. 3-Oxo-5,6-dehydrosuberyl-CoA + CoA <=> 5-Carboxy-2-pentenoyl-CoA + Acetyl-CoA (R09839, EC 2.3.1.223). Catalysed by 2-(1,2-epoxy-1,2-dihydrophenyl)acetyl-CoA isomerase: paaG, XM1_2285.
(7) 5-Carboxy-2-pentenoyl-CoA <=> (3S)-3-Hydroxyadipyl-CoA. 5-Carboxy-2-pentenoyl-CoA + H2O <=> (3S)-3-Hydroxyadipyl-CoA (R06942, EC 4.2.1.17). Catalysed by enoyl-CoA hydratase: paaF, XM1_4791.
(8) (3S)-3-Hydroxyadipyl-CoA <=> 3-Oxoadipyl-CoA. (3S)-3-Hydroxyadipyl-CoA + NAD+ <=> 3-Oxoadipyl-CoA + NADH + H+ (R06941, EC 1.1.1.157). Catalysed by 3-hydroxybutyryl-CoA dehydrogenase: mmgB (XM1_1452), XM1_2267, XM1_3406.
(9) 3-Oxoadipyl-CoA <=> Succinyl-CoA. Succinyl-CoA + Acetyl-CoA <=> CoA + 3-Oxoadipyl-CoA (R00829, EC 2.3.1.16). Catalysed by acetyl-CoA acyltransferase: XM1_3884.

## Pyrimidine deoxyribonucleotide biosynthesis, UDP => dTTP (module M00938, partly present)
(1) UDP <=> dUDP. Reaction R02018 (XM1_0739, nrd), as in step 7 of module M00053.
(2) dUDP <=> dUTP. Reaction R02331 (ndk), as in step 8 of module M00053.
(3) dUTP <=> dUMP. dUTP + H2O <=> dUMP + Diphosphate (R02100, EC 3.6.1.23). Catalysed by dUTP diphosphatase: dut (XM1_1166).
(4) dUMP <=> dTMP. dUMP + 5,10-Methylenetetrahydrofolate <=> Dihydrofolate + dTMP (R02101, EC 2.1.1.45). Catalysed by thymidylate synthase: thyA (XM1_1952).
(5) dTMP <=> dTDP. ATP + dTMP <=> ADP + dTDP (R02094, EC 2.7.4.9). Catalysed by dTMP kinase: tmk (XM1_3205).
(6) dTDP <=> dTTP. ATP + dTDP <=> ADP + dTTP (R02093, EC 2.7.4.6). Catalysed by nucleoside-diphosphate kinase: ndk.

## Adenine ribonucleotide degradation, AMP => Urate (module M00958, partly present)
(1) AMP <=> IMP. Reaction R00181. No gene is listed for this step.
(2) IMP <=> Inosine. IMP + H2O <=> Inosine + Orthophosphate (R01126, EC 3.1.3.5). Catalysed by 5'/3'-nucleotidase: surE (XM1_3281).
(3) From the substrate of step 1: AMP <=> Adenosine. AMP + H2O <=> Adenosine + Orthophosphate (R00183, EC 3.1.3.5). Catalysed by 5'/3'-nucleotidase: surE.
(4) Adenosine <=> Inosine. Adenosine + H2O <=> Inosine + Ammonia (R01560, EC 3.5.4.4). Catalysed by purine-nucleoside/S-methyl-5'-thioadenosine phosphorylase / adenosine deaminase: XM1_0227.
(5) Inosine <=> Hypoxanthine. Inosine + Orthophosphate <=> Hypoxanthine + alpha-D-Ribose 1-phosphate (R01863, EC 2.4.2.1). Catalysed by purine-nucleoside/S-methyl-5'-thioadenosine phosphorylase / adenosine deaminase: XM1_0227.
(6) Hypoxanthine <=> Xanthine. Hypoxanthine + NAD+ + H2O <=> Xanthine + NADH + H+ (R01768, EC 1.17.1.4). Catalysed by xanthine dehydrogenase FAD-binding subunit: xdhA (XM1_2480).
(7) Xanthine <=> Urate. Xanthine + NAD+ + H2O <=> Urate + NADH + H+ (R02103, EC 1.17.1.4). Catalysed by xanthine dehydrogenase FAD-binding subunit: xdhA.

## Thiamine biosynthesis, prokaryotes, AIR (+ DXP/tyrosine) => TMP/TPP (module M00127, partly present)
(1) Sulfur-carrier protein <=> Adenylyl-[sulfur-carrier protein]. Reaction R07459. No gene is listed for this step.
(2) Adenylyl-[sulfur-carrier protein] <=> Thiocarboxy-[sulfur-carrier protein]. Reaction R07461. No gene is listed for this step.
(3) New starting compound: L-Tyrosine <=> Iminoglycine. Reaction R10246. No gene is listed for this step.
(4) 1-Deoxy-D-xylulose 5-phosphate + Iminoglycine + Thiocarboxy-[sulfur-carrier protein] <=> 2-[(2R,5Z)-2-Carboxy-4-methylthiazol-5(2H)-ylidene]ethyl phosphate. 1-Deoxy-D-xylulose 5-phosphate + Iminoglycine + Thiocarboxy-[sulfur-carrier protein] <=> 2-[(2R,5Z)-2-Carboxy-4-methylthiazol-5(2H)-ylidene]ethyl phosphate + Sulfur-carrier protein + 2 H2O (R10247, EC 2.8.1.10). Catalysed by thiazole synthase: thiG (XM1_3523).
(5) 2-[(2R,5Z)-2-Carboxy-4-methylthiazol-5(2H)-ylidene]ethyl phosphate <=> 2-(2-Carboxy-4-methylthiazol-5-yl)ethyl phosphate. Reaction R09977. No gene is listed for this step.
(6) New starting compound: Aminoimidazole ribotide <=> 4-Amino-2-methyl-5-(phosphooxymethyl)pyrimidine. Aminoimidazole ribotide + S-Adenosyl-L-methionine <=> 4-Amino-2-methyl-5-(phosphooxymethyl)pyrimidine + 5'-Deoxyadenosine + L-Methionine + Formate + CO (R03472, EC 4.1.99.17). Catalysed by phosphomethylpyrimidine synthase: thiC (XM1_1081).
(7) 4-Amino-2-methyl-5-(phosphooxymethyl)pyrimidine <=> 4-Amino-5-hydroxymethyl-2-methylpyrimidine diphosphate. ATP + 4-Amino-2-methyl-5-(phosphooxymethyl)pyrimidine <=> ADP + 4-Amino-5-hydroxymethyl-2-methylpyrimidine diphosphate (R04509, EC 2.7.4.7). Catalysed by hydroxymethylpyrimidine/phosphomethylpyrimidine kinase: thiD (XM1_4111).
(8) 4-Amino-5-hydroxymethyl-2-methylpyrimidine diphosphate + 2-(2-Carboxy-4-methylthiazol-5-yl)ethyl phosphate <=> Thiamin monophosphate. 4-Amino-5-hydroxymethyl-2-methylpyrimidine diphosphate + 2-(2-Carboxy-4-methylthiazol-5-yl)ethyl phosphate <=> Thiamin monophosphate + Diphosphate + CO2 (R10712, EC 2.5.1.3). Catalysed by thiamine-phosphate pyrophosphorylase: XM1_0872, thiE (XM1_3714).
(9) Thiamin monophosphate <=> Thiamin diphosphate. ATP + Thiamin monophosphate <=> ADP + Thiamin diphosphate (R00617, EC 2.7.4.16). Catalysed by thiamine-monophosphate kinase: thiL (XM1_3128).

## Pyridoxal phosphate biosynthesis, erythrose-4P => pyridoxal-P (module M00124, partly present)
(1) D-Erythrose 4-phosphate <=> 4-Phospho-D-erythronate. Reaction R01825. No gene is listed for this step.
(2) 4-Phospho-D-erythronate <=> 2-Oxo-3-hydroxy-4-phosphobutanoate. Reaction R04210. No gene is listed for this step.
(3) 2-Oxo-3-hydroxy-4-phosphobutanoate <=> O-Phospho-4-hydroxy-L-threonine. O-Phospho-4-hydroxy-L-threonine + 2-Oxoglutarate <=> 2-Oxo-3-hydroxy-4-phosphobutanoate + L-Glutamate (R05085, EC 2.6.1.52). Catalysed by phosphoserine aminotransferase: serC.
(4) O-Phospho-4-hydroxy-L-threonine <=> 2-Amino-3-oxo-4-phosphonooxybutyrate. O-Phospho-4-hydroxy-L-threonine + NAD+ <=> 2-Amino-3-oxo-4-phosphonooxybutyrate + NADH + H+ (R05681, EC 1.1.1.262). Catalysed by 4-hydroxythreonine-4-phosphate dehydrogenase: pdxA (XM1_1608).
(5) 2-Amino-3-oxo-4-phosphonooxybutyrate <=> 3-Amino-2-oxopropyl phosphate. 2-Amino-3-oxo-4-phosphonooxybutyrate <=> 3-Amino-2-oxopropyl phosphate + CO2 (R07406, EC 1.1.1.262). Catalysed by 4-hydroxythreonine-4-phosphate dehydrogenase: pdxA.
(6) 3-Amino-2-oxopropyl phosphate <=> Pyridoxine phosphate. 3-Amino-2-oxopropyl phosphate + 1-Deoxy-D-xylulose 5-phosphate <=> Pyridoxine phosphate + Orthophosphate + 2 H2O (R05838, EC 2.6.99.2). Catalysed by pyridoxine 5-phosphate synthase: pdxJ (XM1_3075).
(7) Pyridoxine phosphate <=> Pyridoxal phosphate. Pyridoxine phosphate + Oxygen <=> Hydrogen peroxide + Pyridoxal phosphate (R00278, EC 1.4.3.5). Catalysed by pyridoxamine 5'-phosphate oxidase: pdxH (XM1_4450).

## Proline metabolism (module M00972, partly present)
(1) L-Ornithine <=> L-Glutamate 5-semialdehyde. L-Ornithine + 2-Oxoglutarate <=> L-Glutamate 5-semialdehyde + L-Glutamate (R00667, EC 2.6.1.13). Catalysed by ornithine--oxo-acid transaminase: rocD (XM1_3177).
(2) L-Glutamate 5-semialdehyde <=> (S)-1-Pyrroline-5-carboxylate. L-Glutamate 5-semialdehyde <=> (S)-1-Pyrroline-5-carboxylate + H2O (R03314). Non-enzymatic.
(3) (S)-1-Pyrroline-5-carboxylate <=> L-Proline. L-Proline + NAD+ <=> (S)-1-Pyrroline-5-carboxylate + NADH + H+ (R01248, EC 1.5.1.2). Catalysed by pyrroline-5-carboxylate reductase: proC. Alternatively: Reaction R01251 (proC), as in step 4 of module M00015.
(4) L-Proline <=> (S)-1-Pyrroline-5-carboxylate. Reaction R01253 (putA), as in step 1 of module M00970.

## GABA (gamma-Aminobutyrate) shunt (module M00027, partly present)
(1) L-Glutamate <=> 4-Aminobutanoate. Reaction R00261. No gene is listed for this step.
(2) 4-Aminobutanoate <=> Succinate semialdehyde. 4-Aminobutanoate + Pyruvate <=> Succinate semialdehyde + L-Alanine (R10178, EC 2.6.1.96). Catalysed by 4-aminobutyrate---pyruvate transaminase: GABA-TP (XM1_2248).
(3) Succinate semialdehyde <=> Succinate. Succinate semialdehyde + NAD+ + H2O <=> Succinate + NADH + H+ (R00713, EC 1.2.1.16). Catalysed by succinate-semialdehyde dehydrogenase / glutarate-semialdehyde dehydrogenase: gabD (XM1_1944). Alternatively: Succinate semialdehyde + NADP+ + H2O <=> Succinate + NADPH + H+ (R00714, EC 1.2.1.16, 1.2.1.79). Catalysed by succinate-semialdehyde dehydrogenase / glutarate-semialdehyde dehydrogenase: gabD.

## Methionine degradation (module M00035, partly present)
(1) L-Methionine <=> S-Adenosyl-L-methionine. Orthophosphate + Diphosphate + S-Adenosyl-L-methionine <=> ATP + L-Methionine + H2O (R00177, EC 2.5.1.6). Catalysed by S-adenosylmethionine synthetase: metK (XM1_0763).
(2) S-Adenosyl-L-methionine <=> S-Adenosyl-L-homocysteine. S-Adenosyl-L-methionine + DNA cytosine <=> S-Adenosyl-L-homocysteine + 5-Methylcytosine in DNA (R04858, EC 2.1.1.37). Catalysed by DNA (cytosine-5)-methyltransferase 1: XM1_0016, XM1_0035p, XM1_0037.
(3) S-Adenosyl-L-homocysteine <=> L-Homocysteine. S-Adenosyl-L-homocysteine + H2O <=> Adenosine + L-Homocysteine (R00192, EC 3.13.2.1). Catalysed by adenosylhomocysteinase: ahcY (XM1_0537).
(4) L-Serine + L-Homocysteine <=> L-Cystathionine. Reaction R01290. No gene is listed for this step.

## CMP-KDO biosynthesis, ribulose-5P => CMP-KDO (module M00063, partly present)
(1) D-Ribulose 5-phosphate <=> D-Arabinose 5-phosphate. D-Arabinose 5-phosphate <=> D-Ribulose 5-phosphate (R01530, EC 5.3.1.13). Catalysed by arabinose-5-phosphate isomerase: kdsD (XM1_1421).
(2) D-Arabinose 5-phosphate <=> 3-Deoxy-D-manno-octulosonate 8-phosphate. 3-Deoxy-D-manno-octulosonate 8-phosphate + Orthophosphate <=> Phosphoenolpyruvate + D-Arabinose 5-phosphate + H2O (R03254, EC 2.5.1.55). Catalysed by 2-dehydro-3-deoxyphosphooctonate aldolase (KDO 8-P synthase): kdsA (XM1_3599).
(3) 3-Deoxy-D-manno-octulosonate 8-phosphate <=> 3-Deoxy-D-manno-octulosonate. Reaction R03350. No gene is listed for this step.
(4) 3-Deoxy-D-manno-octulosonate <=> CMP-3-deoxy-D-manno-octulosonate. CTP + 3-Deoxy-D-manno-octulosonate <=> Diphosphate + CMP-3-deoxy-D-manno-octulosonate (R03351, EC 2.7.7.38). Catalysed by 3-deoxy-manno-octulosonate cytidylyltransferase (CMP-KDO synthetase): kdsB (XM1_0425), kdsB (XM1_0972).

## C1-unit interconversion, prokaryotes (module M00140, partly present)
(1) Tetrahydrofolate <=> 5,10-Methylenetetrahydrofolate. Reaction R00945 (glyA), as in step 1 of module M00346.
(2) 5,10-Methylenetetrahydrofolate <=> 5,10-Methenyltetrahydrofolate. 5,10-Methylenetetrahydrofolate + NADP+ <=> 5,10-Methenyltetrahydrofolate + NADPH (R01220, EC 1.5.1.5). Catalysed by methylenetetrahydrofolate dehydrogenase (NADP+) / methenyltetrahydrofolate cyclohydrolase: folD (XM1_0521).
(3) 5,10-Methenyltetrahydrofolate <=> 10-Formyltetrahydrofolate. 5,10-Methenyltetrahydrofolate + H2O <=> 10-Formyltetrahydrofolate + H+ (R01655, EC 3.5.4.9). Catalysed by methylenetetrahydrofolate dehydrogenase (NADP+) / methenyltetrahydrofolate cyclohydrolase: folD.
(4) 10-Formyltetrahydrofolate <=> Tetrahydrofolate. Reaction R00943. No gene is listed for this step.

## Isoleucine biosynthesis, pyruvate => 2-oxobutanoate (module M00535, partly present)
(1) Pyruvate <=> (R)-2-Methylmalate. Reaction R07399. No gene is listed for this step.
(2) (R)-2-Methylmalate <=> 2-Methylmaleate. (R)-2-Methylmalate <=> 2-Methylmaleate + H2O (R03896, EC 4.2.1.35). Catalysed by 3-isopropylmalate/(R)-2-methylmalate dehydratase large subunit: leuC; 3-isopropylmalate/(R)-2-methylmalate dehydratase small subunit: leuD.
(3) 2-Methylmaleate <=> D-erythro-3-Methylmalate. 2-Methylmaleate + H2O <=> D-erythro-3-Methylmalate (R03898, EC 4.2.1.35). Catalysed by 3-isopropylmalate/(R)-2-methylmalate dehydratase large subunit: leuC; 3-isopropylmalate/(R)-2-methylmalate dehydratase small subunit: leuD.
(4) D-erythro-3-Methylmalate <=> 2-Oxobutanoate. 2-Oxobutanoate + CO2 + NADH + H+ <=> D-erythro-3-Methylmalate + NAD+ (R00994, EC 1.1.1.85). Catalysed by 3-isopropylmalate dehydrogenase: leuB.

## Dissimilatory sulfate reduction, sulfate => H2S (module M00596, partly present)
(1) Sulfate <=> Adenylyl sulfate. Reaction R00529 (XM1_3032, cysD, XM1_0931), as in step 1 of module M00176.
(2) Adenylyl sulfate <=> Sulfite. Reaction R08553. No gene is listed for this step.
(3) Sulfite <=> Protein-trisulfide. Protein-trisulfide + NAD+ + 3 H2O <=> Protein dithiol + Sulfite + NADH + H+ (R00861, EC 1.8.1.22). Catalysed by dissimilatory sulfite reductase alpha subunit: dsrA (XM1_4244); dissimilatory sulfite reductase beta subunit: dsrB (XM1_4245); dissimilatory sulfite reductase flavoprotein subunit: XM1_4252.
(4) Protein-trisulfide <=> Hydrogen sulfide. Hydrogen sulfide + Protein dithiol + 2 p-Benzoquinone <=> Protein-trisulfide + 2 Hydroquinone (R13227, EC 1.8.5.10). Catalysed by [DsrC]-trisulfide reductase subunit M: XM1_4250; [DsrC]-trisulfide reductase subunit K: hmeD (XM1_4251); [DsrC]-trisulfide reductase subunit J: XM1_4253; [DsrC]-trisulfide reductase subunit O: XM1_4254; [DsrC]-trisulfide reductase subunit P: XM1_4255.

## dTDP-L-Rha biosynthesis, Glc-1P => dTDP-L-Rha (module M00793, partly present)
(1) D-Glucose 1-phosphate <=> dTDP-glucose. dTTP + D-Glucose 1-phosphate <=> Diphosphate + dTDP-glucose (R02328, EC 2.7.7.24). Catalysed by glucose-1-phosphate thymidylyltransferase: rmlA (XM1_0920).
(2) dTDP-glucose <=> dTDP-4-oxo-6-deoxy-D-glucose. dTDP-glucose <=> dTDP-4-oxo-6-deoxy-D-glucose + H2O (R06513, EC 4.2.1.46). Catalysed by dTDP-glucose 4,6-dehydratase: rffG (XM1_0919).
(3) dTDP-4-oxo-6-deoxy-D-glucose <=> dTDP-4-dehydro-beta-L-rhamnose (R06514, EC 5.1.3.13). Catalysed by dTDP-4-dehydrorhamnose 3,5-epimerase: rfbC (XM1_0911), XM1_0982, rfbC (XM1_1800).
(4) dTDP-4-dehydro-beta-L-rhamnose <=> dTDP-L-rhamnose. Reaction R02777. No gene is listed for this step.

## Guanine ribonucleotide degradation, GMP => Urate (module M00959, partly present)
(1) GMP <=> Guanosine. GMP + H2O <=> Guanosine + Orthophosphate (R01227, EC 3.1.3.5). Catalysed by 5'/3'-nucleotidase: surE.
